Benzoate degradation - Staphylococcus xylosus HKUOPL8
KEGG pathway sxy00362
Organism: Staphylococcus xylosus HKUOPL8 (Prokaryotes > Bacteria > Bacilli > Staphylococcus)
The steps and any description are KEGG's general ones. This genome's genes are matched to them by orthology.
Class: Metabolism > Xenobiotics biodegradation and metabolism

Reactions
- Catechol => 2-Hydroxymuconate semialdehyde. Catechol + Oxygen <=> 2-Hydroxymuconate semialdehyde (R00816, EC 1.13.11.2). Catalysed by catechol 2,3-dioxygenase: BE24_03225, BE24_10105.
- 2-Hydroxymuconate <=> gamma-Oxalocrotonate (R03966, EC 5.3.2.6). Catalysed by 4-oxalocrotonate tautomerase: BE24_04145.
- 3-Oxoadipyl-CoA => Succinyl-CoA + Acetyl-CoA. Succinyl-CoA + Acetyl-CoA <=> CoA + 3-Oxoadipyl-CoA (R00829, EC 2.3.1.16). Catalysed by acetyl-CoA acyltransferase: BE24_12700.
- 3-Hydroxypimeloyl-CoA => 3-Oxopimeloyl-CoA. 3-Hydroxypimeloyl-CoA + NAD+ <=> 3-Oxopimeloyl-CoA + NADH + H+ (R05305, EC 1.1.1.35). Catalysed by 3-hydroxyacyl-CoA dehydrogenase: BE24_12695.
- 3-Oxopimeloyl-CoA => Glutaryl-CoA. 3-Oxopimeloyl-CoA + CoA <=> Glutaryl-CoA + Acetyl-CoA (R05586, EC 2.3.1.16). Catalysed by acetyl-CoA acyltransferase: BE24_12700.
- Glutaryl-CoA => Crotonoyl-CoA. Glutaryl-CoA + Electron-transferring flavoprotein <=> Crotonoyl-CoA + Reduced electron-transferring flavoprotein + CO2 (R02488, EC 1.3.8.6). Catalysed by glutaryl-CoA dehydrogenase: BE24_12690.
- Acetoacetyl-CoA => Acetyl-CoA. 2 Acetyl-CoA <=> CoA + Acetoacetyl-CoA (R00238, EC 2.3.1.16, 2.3.1.9). Catalysed by acetyl-CoA C-acetyltransferase: BE24_00660, BE24_10340; acetyl-CoA acyltransferase: BE24_12700.
- 3-Sulfocatechol => 2-Hydroxymuconate. 3-Sulfocatechol + Oxygen + H2O <=> 2-Hydroxymuconate + Sulfite (R07795, EC 1.13.11.2). Catalysed by catechol 2,3-dioxygenase: BE24_03225, BE24_10105.
